Beta-alanine metabolism in Cutibacterium acnes HL097PA1
Subsystem of AGORA2 Cutibacterium acnes HL097PA1, a genome-scale metabolic model of Cutibacterium acnes HL097PA1, version 2.01. It holds 6 reactions and 8 genes.

1. Aminobutyraldehyde Dehydrogenase, EC 1.2.1.-, 1.2.1.19, 1.2.1.3
   4-Aminobutanal + H2O + NAD+ => 4-Aminobutanoate + 2 H+ + NADH  (cytosol)
   Genes: WP_032508256.1 or (HMPREF9344_RS07810 or WP_002523027.1)

2. 4-Aminobutyraldehyde:nad[c]+ oxidoreductase, EC 1.2.1.3
   4-Aminobutanal + H2O + NADP+ <=> 4-Aminobutanoate + 2 H+ + NADPH  (cytosol)
   Genes: WP_032508256.1

3. beta-Alanyl-CoA cmmonia-lyase
   beta-Alanyl-CoA <=> H+ + Ammonium + acryloyl-CoA(4-)  (cytosol)
   Genes: WP_032505708.1 or HMPREF9344_RS00295

4. Beta-Aminopropion Aldehyde:NAD+ Oxidoreductase
   beta-Aminopropion aldehyde + H2O + NAD+ => beta-alanine + 2 H+ + NADH  (cytosol)
   Genes: WP_032508256.1

5. N-(D-1-carboxyethyl)-beta-alanine:NAD+ oxidoreductase(beta-alanine-forming)
   beta-Alanopine + H2O + NAD+ <=> beta-alanine + H+ + NADH + Pyruvate  (cytosol)
   Genes: HMPREF9344_RS03875

6. N-Acetyl-beta-alanine amidohydrolase
   H2O + N-Acetyl-beta-alanine <=> Acetate + beta-alanine  (cytosol)
   Genes: WP_002516723.1 or HMPREF9344_RS07075